AGORA2 Escherichia coli APEC O1: Miscellaneous
Organism: Escherichia coli APEC O1
16 reactions and 31 genes.

reaction | equation | compartment | EC | gene rule | PMID
ADP:alpha-D-aldose-1-phosphate adenylyltransferase | ADP + beta-L-Aldose 1-phosphate <-> ADP-aldose + phosphate | cytosol | - | WP_001090357.1 | -
Amide hydrolase | Amide + H2O <-> R total + Ammonium | cytosol | - | APECO1_RS22575 or WP_001298411.1 | -
cyclic 2,3-diphosphoglycerate synthase | 2,3-bisphosphonato-D-glycerate(5-) + ATP + H+ <-> ADP + Cyclic 2,3-bisphospho-D-glycerate + phosphate | cytosol | - | WP_001219247.1 or APECO1_RS15625 | -
D-Glyceraldehyde 3-phosphate phosphatase | L-arginine + Glyceraldehyde 3-phosphate <-> H+ + L-N2-(2-Carboxyethyl)arginine + phosphate | cytosol | - | APECO1_RS18395 or WP_000357259.1 | -
Carboxylic Acid Dissociation | CO2 + H2O <-> H+ + Bicarbonate | cytosol | 4.2.1.1 | APECO1_RS00690 or WP_000651600.1 | -
Peptidylproline Cis-Trans-Isomerase | Peptidylproline-(Omega=0) <-> Peptidylproline-(Omega=180) | cytosol | 5.2.1.8 | WP_000861334.1 | -
Aminoacyl-tRNA Aminoacylhydrolase | N-Substituted-Aminoacyl-tRNA + H2O -> N-Substituted-Amino-Acid + tRNA | cytosol | 3.1.1.29 | APECO1_RS21750 | -
S-Adenosyl-L-Methionine:2- (3-Carboxy-3-Aminopropyl)-L-Histidine Methyltransferase | Peptide-2-[3-Carboxy-3-(Methylammonio)Propyl]-L-Histidine + S-Adenosyl-L-homocysteine + H+ <-> Peptide-2-(3-Carboxy-3-Aminopropyl)-L-Histidine + S-Adenosyl-L-methionine | cytosol | 2.1.1.98 | WP_000068706.1 | -
alcohol:NAD+ oxidoreductase | 2-Hydroxymethylnaphthalene + NAD+ <-> 2-Naphthaldehyde + H+ + NADH | cytosol | - | WP_000135343.1 or WP_000737376.1 or APECO1_RS22145 or APECO1_RS06570 or WP_001555771.1 or APECO1_RS20555 or WP_000234743.1 or APECO1_RS24770 or APECO1_RS03280 or WP_001058819.1 or WP_000645197.1 or APECO1_RS08185 or APECO1_RS01760 | -
alcohol:NAD+ oxidoreductase | 1-Hydroxymethylnaphthalene + NAD+ <-> 1-Naphthaldehyde + H+ + NADH | cytosol | - | WP_000135343.1 or WP_000737376.1 or APECO1_RS22145 or APECO1_RS06570 or WP_000234743.1 or APECO1_RS20555 or APECO1_RS24770 or APECO1_RS03280 or WP_001555771.1 or WP_000645197.1 or APECO1_RS01760 or APECO1_RS08185 or WP_001058819.1 | -
Orthophosphoric-monoester phosphohydrolase (alkaline optimum) | H2O + Phosphate monoester <-> H+ + alcohol + phosphate | cytosol | - | WP_000114251.1 | -
NAD+:peptide-diphthamide N-(ADP-D-ribosyl)transferase | NAD+ + Peptide diphthamide <-> H+ + Nicotinamide + Peptide N-(ADP-D-ribosyl)diphthamide | cytosol | - | APECO1_RS25555 or WP_000477823.1 | -
primary_alcohol:NAD+ oxidoreductase | Primary alcohol + NAD+ <-> Aldehyde + H+ + NADH | cytosol | - | WP_000135343.1 or WP_000737376.1 or APECO1_RS22145 or APECO1_RS06570 or WP_001555771.1 or WP_000234743.1 or APECO1_RS20555 or APECO1_RS24770 or APECO1_RS03280 or WP_001058819.1 or WP_000645197.1 or APECO1_RS08185 or APECO1_RS01760 | -
[Acetyl-CoA carboxylase] phosphate phosphohydrolase | [Acetyl-CoA carboxylase] phosphate + H2O <-> [Acetyl-CoA carboxylase] + H+ + phosphate | cytosol | - | WP_000482915.1 | -
Peroxidase (Multiple Substrates) | Hydrogen peroxide + methanol -> formaldehyde + 2 H2O | cytosol | 1.11.1.21, 1.11.1.6, 1.11.1.7 | (APECO1_RS09285 or APECO1_RS22500) or APECO1_RS22500 | -
Secondary_alcohol:NAD+ oxidoreductase | Secondary alcohol + NAD+ <-> H+ + Ketone + NADH | cytosol | - | APECO1_RS06570 or APECO1_RS22145 or WP_000135343.1 or WP_000737376.1 or APECO1_RS08185 or APECO1_RS01760 or WP_000645197.1 or WP_001058819.1 or APECO1_RS24770 or APECO1_RS03280 or APECO1_RS20555 or WP_000234743.1 or WP_001555771.1 | -

Genes: WP_001090357.1, APECO1_RS22575, WP_001298411.1, WP_001219247.1, APECO1_RS15625, APECO1_RS18395, WP_000357259.1, APECO1_RS00690, WP_000651600.1, WP_000861334.1, APECO1_RS21750, WP_000068706.1, WP_000135343.1, WP_000737376.1, APECO1_RS22145, APECO1_RS06570, WP_001555771.1, APECO1_RS20555, WP_000234743.1, APECO1_RS24770, APECO1_RS03280, WP_001058819.1, WP_000645197.1, APECO1_RS08185, APECO1_RS01760, WP_000114251.1, APECO1_RS25555, WP_000477823.1, WP_000482915.1, APECO1_RS09285, APECO1_RS22500